1262748.0 (lanl/friendlyNets): Glycerophospholipid metabolism
Organism: Bacteroides sp. CAG:709
6 reactions and 6 genes.
The model file names no subsystems; reactions are grouped by the subsystem or pathway that their identifiers have in BiGG, VMH, KEGG or MetaCyc, so a group may be only a fragment of its pathway.

1. sn-Glycero-3-phosphocholine glycerophosphohydrolase, EC 3.1.4.2, 3.1.4.46
   Glycerophosphocholine + H2O -> Choline + H+ + Glycerol-3-phosphate  (cytosol)
   Genes: CDA96890.1 or CDA93682.1

2. sn-Glycerol-3-phosphate:NADP+ 2-oxidoreductase, EC 1.1.1.94
   NADP + Glycerol-3-phosphate <-> NADPH + H+ + Glycerone-phosphate  (cytosol)
   Genes: CDA94062.1

3. sn-Glycerol-3-phosphate:NAD+ 2-oxidoreductase, EC 1.1.1.8, 1.1.1.94
   NAD + Glycerol-3-phosphate <-> NADH + H+ + Glycerone-phosphate  (cytosol)
   Genes: CDA94062.1

4. sn-Glycerol-3-phosphate:(acceptor) 2-oxidoreductase, EC 1.1.5.3, 1.1.99.5
   FAD + H+ + Glycerol-3-phosphate <-> FADH2 + Glycerone-phosphate  (cytosol)
   Genes: CDA93500.1 or CDA93498.1

5. CTP:sn-glycerol-3-phosphate cytidylyltransferase, EC 2.7.7.39
   CTP + Glycerol-3-phosphate -> CDPglycerol + PPi  (cytosol)
   Genes: CDA96034.1

6. sn-Glycero-3-phosphoethanolamine glycerophosphohydrolase, EC 3.1.4.2, 3.1.4.46
   Glycerophosphoethanolamine + H2O -> Aminoethanol + H+ + Glycerol-3-phosphate  (cytosol)
   Genes: CDA96890.1 or CDA93682.1

Genes: CDA94062.1, CDA96890.1, CDA93682.1, CDA93500.1, CDA93498.1, CDA96034.1